Exchange/demand reaction in Mycobacterium avium subsp paratuberculosis JQ5
Subsystem of AGORA2 Mycobacterium avium subsp paratuberculosis JQ5, a genome-scale metabolic model of Mycobacterium avium subsp paratuberculosis JQ5, version 2.01. It holds 128 reactions and 101 genes.
Reactions are grouped by the subsystem they have in other AGORA2 strains.

1. Demand for ATP, Cytosolic
   ATP + H2O => ADP + H+ + phosphate  (cytoplasm)

2. DNA replication
   => DNA replication  (cytoplasm)
   Genes: GYW_RS0103850 and unknown gene and GYW_RS0111780 and unknown gene and GYW_RS0111760 and unknown gene and (GYW_RS0112025 or WP_029245406.1 or WP_003874423.1 or WP_003872849.1 or WP_023882175.1 or WP_003876241.1 or GYW_RS0114440 or GYW_RS0109865) and (GYW_RS0106085 or WP_016705620.1) and unknown gene and GYW_RS0114780 and (GYW_RS0111785 or WP_003874375.1) and unknown genes and GYW_RS0121645 and unknown genes and GYW_RS0120815 and GYW_RS0111765 and GYW_RS0121650 and (WP_016705923.1 or WP_003876775.1 or GYW_RS0119120 or GYW_RS0113540) and unknown gene and GYW_RS0119505 and unknown gene

3. Protein biosynthesis
   => Protein biosynthesis  (cytoplasm)
   Genes: unknown gene and GYW_RS0107365 and GYW_RS0105890 and GYW_RS0107250 and GYW_RS0115200 and GYW_RS0107355 and GYW_RS0119300 and GYW_RS0113645 and GYW_RS0103740 and GYW_RS0107465 and GYW_RS0106900 and GYW_RS0107260 and (GYW_RS0109575 or GYW_RS0107645) and GYW_RS0107360 and GYW_RS0121340 and unknown gene and GYW_RS0106995 and unknown genes and GYW_RS0107285 and GYW_RS0107255 and GYW_RS0112240 and unknown gene and GYW_RS0115315 and unknown gene and GYW_RS0107240 and unknown gene and GYW_RS0113545 and GYW_RS0114820 and GYW_RS0107605 and GYW_RS0114910 and GYW_RS0119510 and GYW_RS27295 and (GYW_RS0113535 or GYW_RS0109585) and GYW_RS0107245 and GYW_RS0102880 and GYW_RS0107540 and GYW_RS0103450 and GYW_RS0115225 and unknown gene and GYW_RS0107275 and GYW_RS0120760 and GYW_RS0102955 and GYW_RS0115015 and unknown gene and GYW_RS0114825 and GYW_RS0107470 and unknown gene and GYW_RS0107370 and unknown gene and GYW_RS0106975 and GYW_RS0107280 and GYW_RS0107340 and GYW_RS0119305 and GYW_RS0107545 and GYW_RS0106985 and GYW_RS0107330 and GYW_RS0106905 and unknown gene and GYW_RS0106990 and GYW_RS0113530 and unknown gene and GYW_RS0121345 and GYW_RS0114840 and GYW_RS0107350 and unknown gene and GYW_RS0107320 and GYW_RS0119275 and GYW_RS0121370 and unknown gene and GYW_RS0107325 and (GYW_RS0109580 or GYW_RS0107270) and (GYW_RS0105860 or GYW_RS0109560) and GYW_RS0107265 and GYW_RS25380 and unknown gene and GYW_RS0107345

4. RNA transcription
   => RNA transcription  (cytoplasm)
   Genes: unknown gene and GYW_RS0115560 and GYW_RS0106980 and (GYW_RS0111750 or WP_042632820.1) and GYW_RS0116060 and (WP_003875049.1 or GYW_RS0115100) and unknown gene and GYW_RS0115215 and GYW_RS0107515 and unknown gene and GYW_RS0107520 and GYW_RS0111650 and unknown gene

Boundary reactions, cytoplasm, leaves the system: 4-Hydroxy-benzyl alcohol; 5-deoxyribose; 5-Methylthio-D-ribose; glycolaldehyde; Menaquinol 7; Menaquinol 8.

Boundary reactions, extracellular, both ways: meso-2,6-Diaminoheptanedioate; 4-Aminobenzoate; 7-Aminoclonazepam; chenodeoxycholate; L-cysteate(1-); Acetate; Acetaldehyde; Adenine; Adenosine; Adenosylcobalamin; L-alanine; L-alanyl-L-aspartate; L-alanyl-L-glutamine; L-alanyl-L-glutamate; L-alanylglycine; L-alanyl-L-histidine; L-alanyl-L-leucine; L-alanyl-L-threonine; 7-Amino Nitrozepam; L-arabinose; L-arginine; L-asparagine; N(alpha)-Benzyloxycarbonyl-L-leucine; butanesulfonate; benzoate; Benzamide; calcium(2+); Cob(I)alamin; Cob(II)alamin; Cadmium; L-cysteinylglycine; Chloramphenicol; Cholate; Chloride; Carbon dioxide; Co2+; Cu2+; L-cysteine; Clonazepam; deoxycholic acid; Gemcitabine; 2,2-Difluorodeoxyuridine; glycochenodeoxycholate; 3-(2,3-Dihydroxyphenyl)propanoate; ethanesulfonate; Ethanol; Fe3+; Folate; Formate; Fumarate; glycolaldehyde; glycocholate; D-glucose; L-glutamine; L-glutamate; Glycine; Glycyl-L-asparagine; Glycyl-L-aspartate; glycine betaine; Glycerol; Glycerol 3-phosphate; Gly-Cys; Glycyl-L-glutamine; Glycyl-L-glutamate; Glycylleucine; Glycyl-L-methionine; Glycylphenylalanine; Glycylproline; Glycyl-L-tyrosine; proton; Water; hexanesulfonate; Hypoxanthine; Isethionic acid; potassium; L-leucine; Maltose; Maltohexaose; maltotriose; L-methionyl-L-alanine; magnesium; Mn2+; 3-(n-Morpholino)Propanesulfonic Acid; Menaquinone 7; Menaquinone 8; methanesulfonate; Nitrosochloramphenicol; Ammonium; nickel; Nitrite; Nitrate; Nitrazepam, Benzalin, Neozepam; O2; oxalate(2-); Protoheme; hydrogenphosphate; Diphosphate; L-proline; Pyruvate; Ubiquinone-8; Riboflavin; L-serine; sulfate; Spermidine; Succinate; sulfoacetate; Taurine; taurocholate; taurochenodeoxycholate; Taurodeoxycholic acid; Thiamin; Toluene; L-tryptophan; thiosulfate(2-); uracil; Zinc.

Boundary reactions, cytoplasm, both ways: Produced biomass; Peptidoglycan polymer (n-1 subunits).

Genes: GYW_RS0103850, GYW_RS0111780, GYW_RS0111760, GYW_RS0112025, WP_029245406.1, WP_003874423.1, WP_003872849.1, WP_023882175.1, WP_003876241.1, GYW_RS0114440, GYW_RS0109865, GYW_RS0106085, WP_016705620.1, GYW_RS0114780, GYW_RS0111785, WP_003874375.1, GYW_RS0121645, GYW_RS0120815, GYW_RS0111765, GYW_RS0121650, WP_016705923.1, WP_003876775.1, GYW_RS0119120, GYW_RS0113540, GYW_RS0119505, GYW_RS0107365, GYW_RS0105890, GYW_RS0107250, GYW_RS0115200, GYW_RS0107355, GYW_RS0119300, GYW_RS0113645, GYW_RS0103740, GYW_RS0107465, GYW_RS0106900, GYW_RS0107260, GYW_RS0109575, GYW_RS0107645, GYW_RS0107360, GYW_RS0121340, GYW_RS0106995, GYW_RS0107285, GYW_RS0107255, GYW_RS0112240, GYW_RS0115315, GYW_RS0107240, GYW_RS0113545, GYW_RS0114820, GYW_RS0107605, GYW_RS0114910, GYW_RS0119510, GYW_RS27295, GYW_RS0113535, GYW_RS0109585, GYW_RS0107245, GYW_RS0102880, GYW_RS0107540, GYW_RS0103450, GYW_RS0115225, GYW_RS0107275, GYW_RS0120760, GYW_RS0102955, GYW_RS0115015, GYW_RS0114825, GYW_RS0107470, GYW_RS0107370, GYW_RS0106975, GYW_RS0107280, GYW_RS0107340, GYW_RS0119305, GYW_RS0107545, GYW_RS0106985, GYW_RS0107330, GYW_RS0106905, GYW_RS0106990, GYW_RS0113530, GYW_RS0121345, GYW_RS0114840, GYW_RS0107350, GYW_RS0107320, GYW_RS0119275, GYW_RS0121370, GYW_RS0107325, GYW_RS0109580, GYW_RS0107270, GYW_RS0105860, GYW_RS0109560, GYW_RS0107265, GYW_RS25380, GYW_RS0107345, GYW_RS0115560, GYW_RS0106980, GYW_RS0111750, WP_042632820.1, GYW_RS0116060, WP_003875049.1, GYW_RS0115100, GYW_RS0115215, GYW_RS0107515, GYW_RS0107520, GYW_RS0111650